Organism: Saccharomyces cerevisiae
Category: Metabolic

Summary:
The biosynthesis of cardiolipin (CL) begins in the endoplasmic reticulum. Glycerone phosphate interacts with an NADPH resulting in the release of NADP and glycerol 3-phosphate. Glycerol 3-phosphate reacts with glycerol-3-phosphate O-acyltransferase resulting in the release of 1-acyl-sn-glycerol 3-phosphate (lysophosphatidic acid or LysoPA). The resulting compound reacts with an acyl-CoA via lysophosphatidate acyltransferase, resulting in the release of a phosphatidic acid (PA or 1,2-diacyl-sn-glycerol 3-phosphate). Phosphatidic acid is transported to the mitochondrial outer membrane. Once in, it gets transported into the mitochondrial inner membrane. The phosphatidic acid reacts with cytidine triphosphate through a phosphatidate cytidyltransferase resulting in the release of a CDP-diacylglycerol (CDP-DG). The resulting compound reacts with a glycerol 3-phosphate through a CDP-diacylglycerol-glycerol-3-phosphate 3-phosphatidyltransferase resulting in the release of cytidine monophosphate and phosphatidylglycerophosphate (PGP). PGP reacts with phosphatidylglycerophosphatase GEP4 resulting in the release of phosphatidylglycerol (PG). PG reacts with a CDP-DG through a cardiolipin synthase resulting in the release of CL and cytidine monophosphate. Cardiolipin remodelling begins with the removal of an acyl chain to form 1-monolysocardiolipin (1-MLCL) via the lipase Cld1p. This is followed by the enzyme Taz1p transferring an acyl chain from a phospholipid (e.g. phosphatidylcholine) to reform cardiolipin.

Steps:
1. Hydrogen Ion + Glycerone phosphate + NADPH => NADP + Glycerol 3-phosphate
2. (2E)-Hexadecenoyl-CoA + Glycerol 3-phosphate => Coenzyme A + 1-palmitoylglycerol 3-phosphate; catalysed by Glycerol-3-phosphate O-acyltransferase (GPT2, SCT1)
3. Palmityl-CoA + 1-palmitoylglycerol 3-phosphate => Coenzyme A + PA(14:1(9Z)/16:0); catalysed by oleoyl-CoA: lysophosphatidate acyltransferase (LOA1, ALE1, TGL4, SLC1, TGL5)
4. Transport: PA(14:1(9Z)/16:0) [Mitochondrial Outer Membrane] => PA(14:1(9Z)/16:0) [Inner Membrane]; transporter: Ups1/Mdm35p heterodimer (UPS1, MDM35)
5. Transport: PA(14:1(9Z)/16:0) [Endoplasmic Reticulum] => PA(14:1(9Z)/16:0) [Mitochondrial Outer Membrane]; transporter: ERMES COMPLEX (MMM1, MDM12, MDM10, MDM34)
6. Cytidine triphosphate + Hydrogen Ion + PA(14:1(9Z)/16:0) => Pyrophosphate + CDP-DG(14:1(9Z)/16:0); catalysed by Phosphatidate cytidylyltransferase (CDS1, TAM41); EC 2.7.7.41
7. CDP-DG(14:1(9Z)/16:0) + Glycerol 3-phosphate => Cytidine monophosphate + PGP(14:1(9Z)/16:0) + Hydrogen Ion; catalysed by CDP-diacylglycerol--glycerol-3-phosphate 3-phosphatidyltransferase (PGS1); EC 2.7.8.5
8. Water + PGP(14:1(9Z)/16:0) => PG(14:1(9Z)/16:0) + Phosphate; catalysed by Phosphatidylglycerophosphatase GEP4, mitochondrial (GEP4); EC 3.1.3.27
9. PG(14:1(9Z)/16:0) + CDP-DG(16:0/16:0) => Cytidine monophosphate + Hydrogen Ion + CL(14:1(9Z)/16:0/20:1(11Z)/22:1(11Z)); catalysed by Cardiolipin synthase (CMP-forming) (CRD1); EC 2.7.8.41
10. CL(14:1(9Z)/16:0/20:1(11Z)/22:1(11Z)) => CL(14:1(9Z)/16:0/20:1(11Z)/22:1(11Z)) (the change is not specified)
11. CL(14:1(9Z)/16:0/20:1(11Z)/22:1(11Z)) => 1-MLCL(0:0/16:0/16:0/16:0); catalysed by lipase Cldp1 (CENPK1137D_3078)
12. 1-MLCL(0:0/16:0/16:0/16:0) => 2-MLCL(16:0/16:0/16:0/0:0)
13. 2-MLCL(16:0/16:0/16:0/0:0) => 2-MLCL(16:0/16:0/16:0/0:0) (the change is not specified)
14. 2-MLCL(16:0/16:0/16:0/0:0) => CL(14:1(9Z)/16:0/20:1(11Z)/22:1(11Z)); catalysed by transacylase Taz1p (CENPK1137D_1833)

Proteins:
Glycerol-3-phosphate O-acyltransferase 2 (GPT2, P36148); Glycerol-3-phosphate O-acyltransferase 1 (SCT1, P32784); acyl-CoA:lyso-phospholipid acyltransferase (ALE1, Q08548); Probable 1-acyl-sn-glycerol-3-phosphate acyltransferase (SLC1, P33333); Lipase 4 (TGL4, P36165); Lysophosphatidic acid:oleoyl-CoA acyltransferase 1 (LOA1, Q06508); Lipase 5 (TGL5, Q12043); CDP-diacylglycerol--glycerol-3-phosphate 3-phosphatidyltransferase (PGS1, P25578); Phosphatidate cytidylyltransferase, mitochondrial (TAM41, P53230); Phosphatidylglycerophosphatase GEP4, mitochondrial (GEP4, P38812); Protein UPS1, mitochondrial (UPS1, Q05776); Mitochondrial distribution and morphology protein 34 (MDM34, P53083); Phosphatidate cytidylyltransferase (CDS1, P38221); Mitochondrial distribution and morphology protein 35 (MDM35, O60200); Maintenance of mitochondrial morphology protein 1 (MMM1, P41800); Mitochondrial distribution and morphology protein 10 (MDM10, P18409); Mitochondrial distribution and morphology protein 12 (MDM12, Q92328); Cardiolipin synthase (CMP-forming) (CRD1, Q07560); lipase Cldp1 (CENPK1137D_3078, N1P9W4); transacylase Taz1p (CENPK1137D_1833, N1NWI7)

Metabolites:
(2E)-Hexadecenoyl-CoA; 1-MLCL(0:0/16:0/16:0/16:0); 1-palmitoylglycerol 3-phosphate; 2-MLCL(16:0/16:0/16:0/0:0); CDP-DG(14:1(9Z)/16:0); CDP-DG(16:0/16:0); CL(14:1(9Z)/16:0/20:1(11Z)/22:1(11Z)); Coenzyme A; Cytidine monophosphate; Cytidine triphosphate; Glycerol 3-phosphate; Glycerone phosphate; Hydrogen Ion; NADP; NADPH; PA(14:1(9Z)/16:0); PG(14:1(9Z)/16:0); PGP(14:1(9Z)/16:0); Palmityl-CoA; Phosphate; Pyrophosphate; Water

Pathway: Cardiolipin Biosynthesis CL(14:1(9Z)/16:0/20:1(11Z)/22:1(11Z)) (SMP0010226, PW011084)